ECOR31_model (tsuruubi/ECORMA): Nucleotide Metabolism
Organism: an organism or community that the file does not name
4 reactions and 3 genes.
The model file names no subsystems; reactions are grouped by the subsystem or pathway that their identifiers have in BiGG, VMH, KEGG or MetaCyc, so a group may be only a fragment of its pathway.

1. Adenylate kinase (Inorganic triphosphate) (ADK2), EC 2.7.4.3
   AMP + Inorganic triphosphate <=> ADP + Diphosphate  (cytosol)
   MetaNetX MNXR95451

2. Deoxyribokinase (DRBK_1)
   ATP + Deoxyribose => 2-Deoxy-D-ribose 5-phosphate + ADP + H+  (cytosol)
   Genes: ECOR31_cds_1961

3. 5-Methylcytosine aminohydrolase (MCSNAH), EC 3.5.4.1
   5-Methylcytosine + H2O + H+ => Ammonium + Thymine  (cytosol)
   Genes: ECOR31_cds_0835 or ECOR31_cds_2965
   Rhea 30759, 30760; KEGG R01411; MetaNetX MNXR101425

4. Purine-nucleoside phosphorylase (Xanthosine) (PUNP7_1)
   Phosphate + Xanthosine <=> Alpha-D-Ribose 1-phosphate + Xanthine  (cytosol)